# Cardiolipin Biosynthesis CL(11:0/i-16:0/a-21:0/a-21:0) (SMP0262688)

Organism: Mus musculus
Category: Metabolite Pathway / Metabolic

## Description
Cardiolipin (CL) is an important component of the inner mitochondrial membrane where it constitutes about 20% of the total lipid composition. It is essential for the optimal function of numerous enzymes that are involved in mitochondrial energy metabolism (Wikipedia). Cardiolipin biosynthesis occurs mainly in the mitochondria, but there also exists an alternative synthesis route for CDP-diacylglycerol that takes place in the endoplasmic reticulum. This second route may supplement this pathway. All membrane-localized enzymes are coloured dark green in the image. First, dihydroxyacetone phosphate (or glycerone phosphate) from glycolysis is used by the cytosolic enzyme glycerol-3-phosphate dehydrogenase [NAD(+)] to synthesize sn-glycerol 3-phosphate. Second, the mitochondrial outer membrane enzyme glycerol-3-phosphate acyltransferase esterifies an acyl-group to the sn-1 position of sn-glycerol 3-phosphate to form 1-acyl-sn-glycerol 3-phosphate (lysophosphatidic acid or LPA). Third, the enzyme 1-acyl-sn-glycerol-3-phosphate acyltransferase converts LPA into phosphatidic acid (PA or 1,2-diacyl-sn-glycerol 3-phosphate) by esterifying an acyl-group to the sn-2 position of the glycerol backbone. PA is then transferred to the inner mitochondrial membrane to continue cardiolipin synthesis. Fourth, magnesium-dependent phosphatidate cytidylyltransferase catalyzes the conversion of PA into CDP-diacylglycerol. Fifth, CDP-diacylglycerol--glycerol-3-phosphate 3-phosphatidyltransferase synthesizes phosphatidylglycerophosphate (PGP). Sixth, phosphatidylglycerophosphatase and protein-tyrosine phosphatase dephosphorylates PGP to form phosphatidylglycerol (PG). Last, cardiolipin synthase catalyzes the synthesis of cardiolipin by transferring a phosphatidyl group from a second CDP-diacylglycerol to PG. It requires a divalent metal cation cofactor.

## References
PMID 3027100, PMID 3755721, PMID 3015943, PMID 1721057, PMID 16682971, PMID 16141072